Lactobacillus reuteri MM2-3 (opencobra/cobratoolbox): Folate metabolism
Organism: Limosilactobacillus reuteri MM2-3
18 reactions and 11 genes.

1. alkaline phosphatase (Dihydroneopterin) (AKP1), EC 3.1.3.1
   7,8-dihydroneopterin 3-triphosphate(4-) + 3 Water => Dihydroneopterin + 2 proton + 3 hydrogenphosphate  (cytosol)
   Genes: 585517.3.peg.228

2. dihydroneopterin aldolase (DHNPA)
   Dihydroneopterin => 2-Amino-4-hydroxy-6-hydroxymethyl-7,8-dihydropteridine + glycolaldehyde  (cytosol)
   Genes: 585517.3.peg.1692

3. dihydropteroate synthase (DHPS)
   2-Amino-4-hydroxy-6-hydroxymethyl-7,8-dihydropteridine + 4-Aminobenzoate => Dihydropteroate + Water  (cytosol)
   Genes: 585517.3.peg.1697

4. dihydrofolate synthase (DHFS), EC 6.3.2.12, 6.3.2.17
   ATP + Dihydropteroate + L-glutamate(1-) => ADP + 7,8-Dihydrofolate + proton + hydrogenphosphate  (cytosol)
   Genes: 585517.3.peg.1695 or 585517.3.peg.987

5. dihydrofolate reductase (DHFOR2)
   7,8-Dihydrofolate + Nicotinamide adenine dinucleotide phosphate <=> Folate + Nicotinamide adenine dinucleotide phosphate - reduced  (cytosol)
   Genes: 585517.3.peg.1409

6. Dihydrofolate Reductase (DHFR), EC 1.5.1.3
   7,8-Dihydrofolate + proton + Nicotinamide adenine dinucleotide phosphate - reduced <=> Nicotinamide adenine dinucleotide phosphate + 5,6,7,8-Tetrahydrofolate  (cytosol)
   Genes: 585517.3.peg.1409

7. TetrahydrofolateL-glutamate gamma-ligase (ADP-forming) (FPGS_tm), EC 6.3.2.17
   ATP + L-glutamate(1-) + 5,6,7,8-Tetrahydrofolate => ADP + proton + hydrogenphosphate + Tetrahydrofolyl-[Glu](2)  (cytosol)
   Genes: 585517.3.peg.1695 or 585517.3.peg.987

8. Formate-Tetrahydrofolate Ligase (FTHFL)
   ATP + Formate + 5,6,7,8-Tetrahydrofolate => 10-Formyltetrahydrofolate + ADP + hydrogenphosphate  (cytosol)
   Genes: 585517.3.peg.535

9. Folylpolyglutamate Synthetase (10Fthf) (FPGS7)
   10-Formyltetrahydrofolate + ATP + 4 L-glutamate(1-) => 10-formyltetrahydrofolate-[Glu](5) + ADP + 3 Water + proton + hydrogenphosphate  (cytosol)
   Genes: 585517.3.peg.1695 or 585517.3.peg.987

10. Methenyltetrahydrofolate Cyclohydrolase (MTHFC), EC 1.5.1.15, 3.5.4.9
   Water + 5,10-Methenyltetrahydrofolate <=> 10-Formyltetrahydrofolate + proton  (cytosol)
   Genes: 585517.3.peg.1788 or 585517.3.peg.535

11. 2-amino-4-hydroxy-6-hydroxymethyldihydropteridine diphosphokinase (HPPK)
   2-Amino-4-hydroxy-6-hydroxymethyl-7,8-dihydropteridine + ATP => 2-Amino-4-hydroxy-6-hydroxymethyl-7,8-dihydropteridine diphosphate + AMP + proton  (cytosol)
   Genes: 585517.3.peg.1693

12. dihydropteroate synthase (FOLD3), EC 2.5.1.15
   2-Amino-4-hydroxy-6-hydroxymethyl-7,8-dihydropteridine diphosphate + 4-Aminobenzoate => Dihydropteroate + Diphosphate  (cytosol)
   Genes: 585517.3.peg.1697

13. 5-Formethyltetrahydrofolate Cyclo-Ligase (FTHFCL), EC 6.3.3.2
   5-formyltetrahydrofolate(2-) + ATP => ADP + 5,10-Methenyltetrahydrofolate + hydrogenphosphate  (cytosol)
   Genes: 585517.3.peg.1761

14. Methylenetetrahydrofolate Dehydrogenase (NADP) (MTHFD), EC 1.5.1.5
   5,10-Methylenetetrahydrofolate + Nicotinamide adenine dinucleotide phosphate <=> 5,10-Methenyltetrahydrofolate + Nicotinamide adenine dinucleotide phosphate - reduced  (cytosol)
   Genes: 585517.3.peg.1788

15. GTP 7, 8-8, 9-Dihydrolase (r0120), EC 3.5.4.16
   GTP + Water => Formamidopyrimidine nucleoside triphosphate  (cytosol)
   Genes: 585517.3.peg.1694

16. Formamidopyrimidine Nucleoside Triphosphate 7, 8-8, 9-Dihydrolase (r0775), EC 3.5.4.16
   Formamidopyrimidine nucleoside triphosphate + Water => 2,5-Diaminopyrimidine nucleoside triphosphate + Formate + proton  (cytosol)
   Genes: 585517.3.peg.1694

17. GTP 7, 8-8, 9-Dihydrolase (r0777), EC 3.5.4.16
   2,5-Diaminopyrimidine nucleoside triphosphate => 2,5-Diamino-6-(5-triphosphoryl-3,4-trihydroxy-2-oxopentyl)- amino-4-oxopyrimidine  (cytosol)
   Genes: 585517.3.peg.1694

18. 2-Amino-4-Hydroxy-6- (Erythro-1, 2, 3-Trihydroxypropyl) Dihydropteridine Triphosphate 7, 8-8, 9-Dihydrolase (r0708), EC 3.5.4.16
   7,8-dihydroneopterin 3-triphosphate(4-) + Water => 2,5-Diamino-6-(5-triphosphoryl-3,4-trihydroxy-2-oxopentyl)- amino-4-oxopyrimidine  (cytosol)
   Genes: 585517.3.peg.1694

Genes: 585517.3.peg.228, 585517.3.peg.1409, 585517.3.peg.1695, 585517.3.peg.987, 585517.3.peg.1692, 585517.3.peg.1697, 585517.3.peg.1761, 585517.3.peg.535, 585517.3.peg.1693, 585517.3.peg.1788, 585517.3.peg.1694